One subsystem of Achromobacter xylosoxidans GCA_001957045.1 (cristalzucsd/Achromobacter_xylosoxidans), a genome-scale metabolic model of Achromobacter xylosoxidans: 6 reactions.
The model file names no subsystems; reactions are grouped by the subsystem or pathway that their identifiers have in BiGG, VMH, KEGG or MetaCyc, so a group may be only a fragment of its pathway.

Boundary reactions, cytoplasm, leaves the system: S-Adenosyl-4-methylthio-2-oxobutanoate; 5'-deoxyribose; Oxamate; Aminoacetaldehyde; P-Cresol; (2R,4S)-2-methyl-2,3,3,4-tetrahydroxytetrahydrofuran.

Subsystem: Intracellular demand